Model Exported from COBRA Toolbox (felipeg210303/Bacillus_GEMs_Paper): Inorganic Ion Transport and Metabolism
Organism: an organism or community that the file does not name
11 reactions.

reaction | equation | compartment | EC | gene rule | PMID
Cadmium (Cd+2) transport out via proton antiport | Cadmium [cytoplasm] + H+ [extracellular space] => Cadmium [extracellular space] + H+ [cytoplasm] | several | - | - | -
Cobalt (Co+2) ABC transporter | ATP [cytoplasm] + Co2+ [cytoplasm] + H2O [cytoplasm] => ADP [cytoplasm] + Co2+ [extracellular space] + H+ [cytoplasm] + Phosphate [cytoplasm] | several | - | - | -
Nitric Oxide Synthase (intermediate forming) | L-Arginine + NADPH + O2 => H2O + NADP+ + N-(omega)-Hydroxyarginine | cytoplasm | - | - | -
Iron (II) transport in via proton symport | Fe2+ [extracellular space] + H+ [extracellular space] => Fe2+ [cytoplasm] + H+ [cytoplasm] | several | - | - | -
FMNH2-dependent monooxygenase | Reduced FMN + Isethionic acid + O2 => FMN + Glycolaldehyde + H2O + H+ + Sulfite | cytoplasm | 1.14.14.5 | - | -
FMNH2-dependent monooxygenase (methanesulfonate) | Reduced FMN + Methanesulfonate + O2 => Formaldehyde + FMN + H2O + H+ + Sulfite | cytoplasm | 1.14.14.34, 1.14.14.5, 1.14.14. | - | -
FMNH2-dependent monooxygenase (ethanesulfonate) | Ethanesulfonate + Reduced FMN + O2 => Acetaldehyde + FMN + H2O + H+ + Sulfite | cytoplasm | - | - | -
FMNH2-dependent monooxygenase (butanesulfonate) | Butanesulfonate + Reduced FMN + O2 => Butanal + FMN + H2O + H+ + Sulfite | cytoplasm | 1.14.14.5 | - | -
FMNH2-dependent monooxygenase (sulfoacetate) | Reduced FMN + O2 + Sulfoacetate => FMN + Glyoxylate + H2O + H+ + Sulfite | cytoplasm | - | - | -
Cobalt (Co+2) transport out via proton antiport | Co2+ [cytoplasm] + H+ [extracellular space] => Co2+ [extracellular space] + H+ [cytoplasm] | several | - | - | -
Copper (Cu +1) ABC transporter | ATP [cytoplasm] + Cu+ [cytoplasm] + H2O [cytoplasm] => ADP [cytoplasm] + Cu+ [extracellular space] + H+ [cytoplasm] + Phosphate [cytoplasm] | several | - | - | -